Cholesterol metabolism in Staphylococcus aureus subsp aureus VRS3a
Subsystem of AGORA2 Staphylococcus aureus subsp aureus VRS3a, a genome-scale metabolic model of Staphylococcus aureus subsp aureus VRS3a, version 2.01. It holds 6 reactions and 5 genes.

reaction | equation | compartment | EC | gene rule | PMID
DMATT: Dimethylallyltranstransferase | Dimethylallyl diphosphate + Isopentenyl diphosphate -> Geranyl diphosphate + Diphosphate | cytosol | 2.5.1.1 | unknown gene and MQE_RS11835 and unknown genes | -
GRTT: Geranyltranstransferase | Geranyl diphosphate + Isopentenyl diphosphate -> Farnesyl diphosphate + Diphosphate | cytosol | 2.5.1.10 | unknown genes and MQE_RS11835 and unknown gene | -
FRDPFT: farnesyl-diphosphate:farnesyl-diphosphate farnesyltransferase (4,4-diapophytoene forming) | 2 Farnesyl diphosphate -> Dehydrosqualene + 2 Diphosphate | cytosol | - | MQE_RS17140 | -
FRTT: Farnesyltranstransferase | Farnesyl diphosphate + Isopentenyl diphosphate -> 2-trans,6-trans,10-trans-geranylgeranyl diphosphate(3-) + Diphosphate | cytosol | 2.5.1.29 | MQE_RS11520 or MQE_RS11530 | -
FT: Farnesyltranstransferase (Trans, Trans, Cis-Geranylgeranyl Diphosphate-Generating) | Farnesyl diphosphate + Isopentenyl diphosphate -> Diphosphate + trans,trans,cis-Geranylgeranyl diphosphate | cytosol | 2.5.1.- | MQE_RS10405 | -
r0488: (R)-Mevalonate:NADP+ Oxidoreductase (Coa Acylating) | Coenzyme A + (R)-mevalonate + 2 Nicotinamide adenine dinucleotide phosphate <-> 2 proton + Hydroxymethylglutaryl-CoA + 2 Nicotinamide adenine dinucleotide phosphate - reduced | cytosol | 1.1.1.34 | - | -